Steroid metabolism in Escherichia coli KTE53
Subsystem of AGORA2 Escherichia coli KTE53, a genome-scale metabolic model of Escherichia coli KTE53, version 2.01. It holds 3 reactions and 5 genes.

1. 3alpha,7alpha,24-trihydroxy-5beta-cholestanoyl-CoA oxidoreductase (NAD) (CE5166OR)
   25(S)-trihydroxycoprostanoyl-CoA + NAD+ <-> 3a,7a-Dihydroxy-5b-24-oxocholestanoyl-CoA + H+ + NADH  (cytosol)
   Genes: A1SE_RS20310 or A1SE_RS07995

2. 11-Deoxycorticosterone ketol-isomerase (DOCTNKI)
   11-deoxycorticosterone <-> 20-Hydroxy-3-oxopregn-4-en-21-al  (cytosol)
   Genes: A1SE_RS05855 or WP_000724179.1

3. Steryl-Sulfatase (STS1), EC 3.1.6.2
   3beta-hydroxyandrost-5-en-17-one 3-sulfate(1-) + H2O -> 3beta-hydroxyandrost-5-en-17-one + H+ + sulfate  (cytosol)
   Genes: A1SE_RS00360